akk_GCF_000020225.1 (Zhangjyfree/fast-mic-manuscript): indole-3-acetate biosynthesis IV (bacteria)
Organism: an organism or community that the file does not name
7 reactions and 1 gene.

- H2O + Acetamide -> NH3 + Acetate in the cytosol. Acetamide amidohydrolase (EC 3.5.1.4), encoded by NC_010655_1_1792.
- H2O + H+ + 2-Phenylacetamide -> NH3 + PACT in the cytosol. 2-phenylacetamide amidohydrolase (EC 3.5.1.4), encoded by NC_010655_1_1792.
- H2O + Indole-3-acetamide -> NH3 + Indoleacetate in the cytosol. Indole-3-acetamide amidohydrolase (EC 3.5.1.4), encoded by NC_010655_1_1792.
- H2O + 4-Guanidinobutanamide -> NH3 + 4-Guanidinobutanoate in the cytosol. 4-Guanidinobutanamide amidohydrolase (EC 3.5.1.4), encoded by NC_010655_1_1792.
- H2O + Acrylamide -> NH3 + Acrylate in the cytosol. AMID5 (EC 3.5.1.4), encoded by NC_010655_1_1792.
- H2O + Benzamide -> NH3 + Benzoate in the cytosol. Acylamide aminohydrolase (EC 3.5.1.4), encoded by NC_010655_1_1792.
- H2O + Monocarboxylic acid amide -> NH3 + Carboxylic acid in the cytosol. Monocarboxylic acid amide amidohydrolase (EC 3.5.1.4), encoded by NC_010655_1_1792.